Ubiquinone and other terpenoid-quinone biosynthesis in Shigella flexneri 2a str. 2457T
Subsystem of Path2Models BMID000000140769, a genome-scale metabolic model of Shigella flexneri 2a str. 2457T. It holds 29 reactions and 32 genes.
The model assigns no subsystems; reactions are grouped by the KEGG pathway of their KEGG reaction, so a group may be only a fragment of its pathway. Arrows are two-way because the pipeline did not curate directions.

reaction | equation | compartment | EC | gene rule | PMID
4-(2-carboxyphenyl)-4-oxobutanoyl-CoA dehydratase (cyclizing) | H2O + 1,4-dihydroxy-2-naphthoyl-CoA(4-) ⇌ H(+) + 4-(2'-carboxyphenyl)-4-oxobutyryl-CoA | intracellular | 4.1.3.36 | S2475 or MetaCyc_MENB_MONOMER | -
O-Succinylbenzoate:CoA ligase (AMP-forming) | diphosphate(3-) + AMP + 4-(2'-carboxyphenyl)-4-oxobutyryl-CoA ⇌ CoA + 2-succinatobenzoate + ATP | intracellular | 6.2.1.26 | S2473 or MetaCyc_MENE_MONOMER | -
(1R,6R)-6-hydroxy-2-succinylcyclohexa-2,4-diene-1-carboxylate hydrolyase (2-succinylbenzoate-forming) | 2-succinatobenzoate + H2O ⇌ (1R,6R)-2-(3-carboxylatopropanoyl)-6-hydroxycyclohexa-2,4-diene-1-carboxylate | intracellular | 4.2.1.113 | S2474 or MetaCyc_MENC_MONOMER | -
2-succinyl-6-hydroxy-2,4-cyclohexadiene-1-carboxylate synthase | (1R,6R)-2-(3-carboxylatopropanoyl)-6-hydroxycyclohexa-2,4-diene-1-carboxylate + pyruvate ⇌ 2-succinyl-5-enolpyruvyl-6-hydroxy-3-cyclohexene-1-carboxylate | intracellular | 4.2.99.20 | S2476 or MetaCyc_YFBB_MONOMER | -
2-succinyl-5-enolpyruvyl-6-hydroxy-3-cyclohexene-1-carboxylate synthase | H(+) + 2-oxoglutarate + isochorismate(2-) ⇌ CO(2) + 2-succinyl-5-enolpyruvyl-6-hydroxy-3-cyclohexene-1-carboxylate | intracellular | 2.2.1.9 | S2477 or MetaCyc_MEND_MONOMER | -
4-hydroxy-3-polyprenylbenzoate carboxy-lyase | H(+) + 4-Hydroxy-3-polyprenylbenzoate ⇌ CO(2) + 2-Polyprenylphenol | intracellular | 4.1.1.- | S2522 or S2955 or S3833 | -
2-polyprenylphenol,NADPH:oxygen oxidoreductase (6-hydroxylating) | H2O + NADP(+) + 2-Polyprenyl-6-hydroxyphenol ⇌ H(+) + dioxygen + 2-Polyprenylphenol + NADPH | intracellular | - | S3841 | -
R04987 | 3-(all-trans-octaprenyl)benzene-1,2-diol + H2O + NADP(+) ⇌ H(+) + 2-octaprenylphenol + dioxygen + NADPH | intracellular | 1.14.13.- | S3841 or MetaCyc_YIGR_MONOMER | -
3-octaprenyl-4-hydroxybenzoate carboxy-lyase | H(+) + 4-hydroxy-3-octaprenylbenzoate ⇌ CO(2) + 2-octaprenylphenol | intracellular | 4.1.1.- | S2522 or S2955 or S3833 or MetaCyc_UBIX_MONOMER | -
all-trans-polyprenyl diphosphate:1,4-dihydroxy-2-naphthoate polyprenyltransferase | 1,4-dihydroxy-2-naphthoate + all-trans-Octaprenyl diphosphate ⇌ diphosphate(3-) + CO(2) + 2-Demethylmenaquinone | intracellular | 2.5.1.74 | S3739 | -
S-adenosyl-L-methione:demethylmenaquinone methyltransferase | H(+) + S-adenosyl-L-homocysteine + Menaquinone ⇌ S-adenosyl-L-methionine + 2-Demethylmenaquinone | intracellular | 2.1.1.163 | S3843 | -
S-adenosyl-L-methionine:3-polyprenylcatechol 1-O-methyltransferase | H(+) + S-adenosyl-L-homocysteine + 2-Polyprenyl-6-methoxyphenol ⇌ S-adenosyl-L-methionine + 2-Polyprenyl-6-hydroxyphenol | intracellular | 2.1.1.222 | S2445 | -
S-adenosyl-L-methionine:3-(all-trans-octaprenyl)benzene-1,2-diol 2-O-methyltransferase | H(+) + 2-methoxy-6-(all-trans-octaprenyl)phenol + S-adenosyl-L-homocysteine ⇌ S-adenosyl-L-methionine + 3-(all-trans-octaprenyl)benzene-1,2-diol | intracellular | 2.1.1.222, 2.1.1.64 | S2445 or MetaCyc_UBIG_MONOMER | -
R08781 | S-adenosyl-L-homocysteine + Ubiquinone ⇌ S-adenosyl-L-methionine + 2-Polyprenyl-3-methyl-5-hydroxy-6-methoxy-1,4-benzoquinone | intracellular | 2.1.1.114, 2.1.1.64 | S2445 | -
R08775 | H2O + NADP(+) + 2-Polyprenyl-3-methyl-5-hydroxy-6-methoxy-1,4-benzoquinone ⇌ H(+) + dioxygen + NADPH + 2-Polyprenyl-3-methyl-6-methoxy-1,4-benzoquinone | intracellular | 1.14.13.- | S0642 | -
R08774 | S-adenosyl-L-homocysteine + 2-Polyprenyl-3-methyl-6-methoxy-1,4-benzoquinone ⇌ S-adenosyl-L-methionine + 2-Polyprenyl-6-methoxy-1,4-benzoquinone | intracellular | 2.1.1.201 | S3843 | -
R08773 | H2O + 2-Polyprenyl-6-methoxy-1,4-benzoquinone ⇌ dioxygen + 2-Polyprenyl-6-methoxyphenol | intracellular | 1.14.13.- | S3092 | -
R04989 | 2-methoxy-6-(all-trans-octaprenyl)phenol + dioxygen + NADPH ⇌ 6-methoxy-2-octaprenyl-1,4-benzoquinone + H2O + NADP(+) | intracellular | 1.14.13.- | S3092 | -
methyltransferase | H(+) + S-adenosyl-L-homocysteine + 2-Octaprenyl-3-methyl-6-methoxy-1,4-benzoquinone ⇌ S-adenosyl-L-methionine + 6-methoxy-2-octaprenyl-1,4-benzoquinone | intracellular | 2.1.1.163, 2.1.1.201 | S3843 | -
R05614 | H(+) + S-adenosyl-L-homocysteine + Ubiquinone-8 ⇌ S-adenosyl-L-methionine + 5-hydroxy-6-methoxy-3-methyl-2-octaprenyl-1,4-benzoquinone | intracellular | 2.1.1.64 | S2445 | -
2-Octaprenyl-3-methyl-6-methoxy-1,4-benzoquinone ,NADPH2:oxygen oxidoreductase | H2O + NADP(+) + 5-hydroxy-6-methoxy-3-methyl-2-octaprenyl-1,4-benzoquinone ⇌ H(+) + dioxygen + NADPH + 2-Octaprenyl-3-methyl-6-methoxy-1,4-benzoquinone | intracellular | 1.14.13.- | S0642 | -
R06859 | H(+) + Phylloquinone + S-adenosyl-L-homocysteine ⇌ S-adenosyl-L-methionine + demethylphylloquinone | intracellular | 2.1.1.163 | S3843 | -
R06858 | 1,4-dihydroxy-2-naphthoate + Phytyl diphosphate ⇌ diphosphate(3-) + CO(2) + demethylphylloquinone | intracellular | 2.5.1.- | S3739 | -
Polyisopentenylpyrolinate:4-hydroxybenzoate nonaprenyltransferase | H(+) + diphosphate(3-) + 4-Hydroxy-3-polyprenylbenzoate ⇌ 4-hydroxybenzoate + all-trans-Polyprenyl diphosphate | intracellular | 2.5.1.-, 2.5.1.39 | S3566 | -
chorismate pyruvate-lyase (4-hydroxybenzoate-forming) | 4-hydroxybenzoate + pyruvate ⇌ chorismate(2-) | intracellular | 4.1.3.40 | S3565 or MetaCyc_UBIC_MONOMER | -
chorismate hydroxymutase | chorismate(2-) ⇌ isochorismate(2-) | intracellular | 5.4.4.2, 5.4.99.6 | S2478 or MetaCyc_MENF_MONOMER | -
all-trans-octaprenyl-diphosphate:4-hydroxybenzoate 3-octaprenyltransferase | 4-hydroxybenzoate + all-trans-Octaprenyl diphosphate ⇌ diphosphate(3-) + 4-hydroxy-3-octaprenylbenzoate | intracellular | 2.5.1.-, 2.5.1.39 | S3566 or MetaCyc_UBIA_MONOMER | -
L-tyrosine:2-oxoglutarate aminotransferase | 2-oxoglutarate + L-tyrosine zwitterion ⇌ 3-(4-hydroxyphenyl)pyruvate + L-glutamate | intracellular | 2.6.1.1, 2.6.1.5, 2.6.1.57, 2.6.1.9 | S0989 or S2204 or S3579 or MetaCyc_TYRB_MONOMER | -
1,4-dihydroxy-2-naphthoyl-CoA hydrolase | H2O + 1,4-dihydroxy-2-naphthoyl-CoA(4-) ⇌ H(+) + CoA + 1,4-dihydroxy-2-naphthoate | intracellular | 3.1.2.28 | - | -

Genes: S2476, MetaCyc_YFBB_MONOMER, S2475, MetaCyc_MENB_MONOMER, S2473, MetaCyc_MENE_MONOMER, S2474, MetaCyc_MENC_MONOMER, S2477, MetaCyc_MEND_MONOMER, S2445, MetaCyc_UBIG_MONOMER, S3841, MetaCyc_YIGR_MONOMER, S2522, S2955, S3833, MetaCyc_UBIX_MONOMER, S3565, MetaCyc_UBIC_MONOMER, S2478, MetaCyc_MENF_MONOMER, S3566, MetaCyc_UBIA_MONOMER, S3843, S3739, S3092, S0642, S0989, S2204, S3579, MetaCyc_TYRB_MONOMER